C_scindens_ATCC35704 (cumbof/muODE): coenzyme A biosynthesis I (prokaryotic)
Organism: an organism or community that the file does not name
4 reactions and 2 genes.

reaction | equation | compartment | EC | gene rule | PMID
(R)-4'-Phosphopantothenate:L-cysteine ligase | CTP + L-Cysteine + 4-phosphopantothenate -> PPi + 2 H+ + CMP + (R)-4'-Phosphopantothenoyl-L-cysteine | cytosol | 6.3.2.5 | CP036170_1_2171 | -
N-[(R)-4'-Phosphopantothenoyl]-L-cysteine carboxy-lyase | H+ + (R)-4'-Phosphopantothenoyl-L-cysteine -> CO2 + Phosphopantetheine | cytosol | 4.1.1.36 | CP036170_1_2171 | -
ATP:pantetheine-4'-phosphate adenylyltransferase | ATP + Phosphopantetheine <-> PPi + Dephospho-CoA | cytosol | 2.7.7.3 | CP036170_1_3023 | -
(R)-4'-Phosphopantothenate:L-cysteine ligase | ATP + L-Cysteine + 4-phosphopantothenate -> PPi + 2 H+ + AMP + (R)-4'-Phosphopantothenoyl-L-cysteine | cytosol | 6.3.2.5 | CP036170_1_2171 | -